Inorganic Ion Transport and Metabolism in Escherichia coli str. K-12 substr. MG1655
Subsystem of iteration3_140601_iDM2014 (dmccloskey/SBaaS), a genome-scale metabolic model of Escherichia coli str. K-12 substr. MG1655. It holds 16 reactions and 23 genes.

- 2 Chloride [periplasm] + H+ [cytoplasm] => 2 Chloride [cytoplasm] + H+ [periplasm]. chloride transport out via proton antiport (2:1) (periplasm), encoded by clcA [b0155] or clcB [b1592].
- Co2+ [periplasm] => Co2+ [cytoplasm]. cobalt transport in via permease (no H+), encoded by zupT [b3040] or corA [b3816].
- Cu2+ [periplasm] => Cu2+ [cytoplasm]. copper transport in via permease (no H+), encoded by zupT [b3040].
- Fe2+ [periplasm] => Fe2+ [cytoplasm]. iron (+2) transport in via permease (no H+), encoded by zupT [b3040].
- Fe3+ [periplasm] + H2O [cytoplasm] + ATP [cytoplasm] => Fe3+ [cytoplasm] + Phosphate [cytoplasm] + ADP [cytoplasm] + H+ [cytoplasm]. iron (III) transport via ABC system (periplasm to cytoplasm) (EC 3.6.3.30), no gene assigned.
- potassium [periplasm] + H+ [periplasm] => potassium [cytoplasm] + H+ [cytoplasm]. potassium transport in via proton symport (periplasm), encoded by (sapD [b1291] and trkA [b3290] and trkH [b3849]) or kch [b1250] or (sapD [b1291] and trkA [b3290] and trkG [b1363]) or kup [b3747].
- magnesium [periplasm] + 2 H+ [cytoplasm] => magnesium [cytoplasm] + 2 H+ [periplasm]. magnesium (Mg+2) transport in/out via proton antiport (periplasm), no gene assigned.
- Mn2+ [periplasm] => Mn2+ [cytoplasm]. manganese transport in via permease (no H+), encoded by zupT [b3040].
- Molybdate [periplasm] + H2O [cytoplasm] + ATP [cytoplasm] => Phosphate [cytoplasm] + Molybdate [cytoplasm] + ADP [cytoplasm] + H+ [cytoplasm]. molybdate transport via ABC system (periplasm) (EC 3.6.3.29), encoded by (modA [b0763] and modB [b0764] and modC [b0765]) or (cysA [b2422] and cysU [b2424] and cysW [b2423] and sbp [b3917]) or (cysA [b2422] and cysP [b2425] and cysU [b2424] and cysW [b2423]).
- Ammonium [periplasm] => Ammonium [cytoplasm]. ammonia reversible transport (periplasm), encoded by amtB [b0451] (can also be spontaneous).
- nickel [periplasm] => nickel [cytoplasm]. nickel (+2) transport in via permease (no H+), encoded by corA [b3816].
- O2 [periplasm] => O2 [cytoplasm]. o2 transport via diffusion (periplasm), spontaneous (no gene).
- Phosphate [periplasm] + H+ [periplasm] => H+ [cytoplasm] + Phosphate [cytoplasm]. phosphate reversible transport via symport (periplasm), encoded by pitB [b2987] or pitA [b3493].
- Sulfate [periplasm] + H+ [periplasm] => H+ [cytoplasm] + Sulfate [cytoplasm]. sulfate transport in via proton symport (periplasm to cytoplasm), encoded by dauA [b1206].
- Zinc [periplasm] => Zinc [cytoplasm]. zinc transport in via permease (no H+), encoded by zupT [b3040].
- Sodium [cytoplasm] + Calcium [periplasm] => Calcium [cytoplasm] + Sodium [periplasm]. CAt6pp_reverse, encoded by yrbG [b3196].